One subsystem of Results_IEM_Recon3DStar (opencobra/COBRA.papers), a genome-scale metabolic model of Homo sapiens: 14 reactions and 10 genes.

1. ATP:Pantothenate 4-Phosphotransferase, EC 1.2.1.8
   ATP + Pantetheine → H+ + ADP + Pantetheine 4'-phosphate  (cytosol)
   Genes: PANK3 or PANK2 or PANK1 or PANK4
   Evidence: PMID 10505788, 7646513

2. Dephospho Coenzyme A Nucleotidohydrolase, EC 2.3.2.4
   H2O + Dephospho-CoA ⇌ 2 H+ + AMP + Pantetheine 4'-phosphate  (cytosol)
   Genes: ENPP3 or ENPP1
   Evidence: PMID 6137189

3. Phosphopantetheine Adenylyltransferase (Ec 2.7.7.3)
   H+ + ATP + Pantetheine 4'-phosphate → Diphosphate + Dephospho-CoA  (cytosol)
   Genes: COASY

4. Dephospho Coenzyme A Kinase
   ATP + Dephospho-CoA → H+ + ADP + CoA  (cytosol)
   Genes: COASY

5. ATP:Pantothenate 4-Phosphotransferase, EC 2.3.1.12
   ATP + Pantetheine → H+ + ADP + Pantetheine 4'-phosphate  (mitochondrion)
   Genes: PANK3 or PANK2 or PANK1 or PANK4
   Evidence: PMID 12108679, 14741190

6. ATP:Pantetheine-4-Phosphate Adenylyltransferase, EC 2.3.1.168
   H+ + ATP + Pantetheine 4'-phosphate → Diphosphate + Dephospho-CoA  (mitochondrion)
   Genes: COASY
   Evidence: PMID 10966480, 1429740, 1943690, 7963542

7. ATP:Dephospho Coenzyme A 3-Phosphotransferase, EC 1.16.3.1
   ATP + Dephospho-CoA → H+ + CoA + ADP  (mitochondrion)
   Genes: COASY
   Evidence: PMID 16405854, 2154449, 9162052, 9722559

8. 3-Hydroxyisobutyryl Coenzyme A Hydrolase, EC 2.5.1.21
   H2O + 3-Hydroxypropionyl-CoA → H+ + CoA + 3-Hydroxypropanoate  (mitochondrion)
   Genes: HIBCH
   Evidence: PMID 10449533, 1527001, 7864626, 8509416

9. Pyrophasphatase (Dephospho Coenzyme A, Extracellular)
   H2O + Dephospho-CoA → 2 H+ + AMP + Pantetheine 4'-phosphate  (d)
   Evidence: PMID 16816105, 17403938, 18195088
   Note: ATB0 is both sodium and chloride coupled, with reaction stoichiometry 2Na+:1cl:1amino acid. The transporter is localted in the intestine, has a broad substrate specificity (both neutral and cationic amino acids), but is not involved in the transport of aspartate, glutamate and proline (PMID:18195088).

10. Phosphatase, Extracellular
   H2O + Pantetheine 4'-phosphate → Phosphate + Pantetheine  (d)
   Note: most probable reaction. added during gap filling.

11. Pantothenate Kinase
   ATP + pnto_R → H+ + ADP + D-4'-Phosphopantothenate  (cytosol)
   Genes: PANK3 or PANK2 or PANK1 or PANK1 or PANK2 or PANK1 or PANK2 or PANK2 or PANK4

12. Phosphopantothenate-Cysteine Ligase
   ATP + L-Cysteine + D-4'-Phosphopantothenate → H+ + AMP + Diphosphate + N-((R)-4-Phosphopantothenoyl)-L-cysteine  (cytosol)
   Genes: PPCS

13. Phosphopantothenoylcysteine Decarboxylase
   H+ + N-((R)-4-Phosphopantothenoyl)-L-cysteine → CO2 + Pantetheine 4'-phosphate  (cytosol)
   Genes: PPCDC

14. (R)-4-Phosphopantothenate:L-Cysteine Ligase Ec:6.3.2.5
   L-Cysteine + CTP + D-4'-Phosphopantothenate → H+ + Diphosphate + CMP + N-((R)-4-Phosphopantothenoyl)-L-cysteine  (cytosol)
   Genes: PPCS

Subsystem: CoA synthesis